A KEGG organism pathway
Organism: Staphylococcus aureus subsp. aureus T0131 (MRSA) (Prokaryotes > Bacteria > Bacilli > Staphylococcus)
Derived from the reference map by orthology, which does not show that the pathway is active here.

[Reaction sequence 1]
Step 1: Pyruvate + Thiamin diphosphate => 2-(alpha-Hydroxyethyl)thiamine diphosphate. Pyruvate + Thiamin diphosphate <=> 2-(alpha-Hydroxyethyl)thiamine diphosphate + CO2 (R00014, EC 1.2.4.1). Catalysed by pyruvate dehydrogenase E1 component subunit alpha: SAT0131_01130; pyruvate dehydrogenase E1 component subunit beta: SAT0131_01131.
Step 2: 2-(alpha-Hydroxyethyl)thiamine diphosphate + Enzyme N6-(lipoyl)lysine <=> [Dihydrolipoyllysine-residue acetyltransferase] S-acetyldihydrolipoyllysine + Thiamin diphosphate (R03270, EC 1.2.4.1). Catalysed by pyruvate dehydrogenase E1 component subunit alpha: SAT0131_01130; pyruvate dehydrogenase E1 component subunit beta: SAT0131_01131.
Step 3: [Dihydrolipoyllysine-residue acetyltransferase] S-acetyldihydrolipoyllysine <=> Acetyl-CoA + Enzyme N6-(dihydrolipoyl)lysine. Acetyl-CoA + Enzyme N6-(dihydrolipoyl)lysine <=> CoA + [Dihydrolipoyllysine-residue acetyltransferase] S-acetyldihydrolipoyllysine (R02569, EC 2.3.1.12). Catalysed by pyruvate dehydrogenase E2 component (dihydrolipoyllysine-residue acetyltransferase): SAT0131_01132.
* Alternative to steps 1-3: Pyruvate => Acetyl-CoA. Pyruvate + CoA + NAD+ <=> Acetyl-CoA + CO2 + NADH + H+ (R00209, EC 1.2.1.104). Catalysed by pyruvate dehydrogenase E1 component subunit alpha: SAT0131_01130; pyruvate dehydrogenase E1 component subunit beta: SAT0131_01131; dihydrolipoyl dehydrogenase: SAT0131_01134, SAT0131_01612; pyruvate dehydrogenase E2 component (dihydrolipoyllysine-residue acetyltransferase): SAT0131_01132. Alternatively: 2 Reduced ferredoxin + Acetyl-CoA + CO2 + 2 H+ <=> 2 Oxidized ferredoxin + Pyruvate + CoA (R01196, EC 1.2.7.11). Catalysed by 2-oxoglutarate/2-oxoacid ferredoxin oxidoreductase subunit alpha: SAT0131_01345; 2-oxoglutarate/2-oxoacid ferredoxin oxidoreductase subunit beta: SAT0131_01346.
Step 4: Enzyme N6-(dihydrolipoyl)lysine <=> Enzyme N6-(lipoyl)lysine. Enzyme N6-(dihydrolipoyl)lysine + NAD+ <=> Enzyme N6-(lipoyl)lysine + NADH + H+ (R07618, EC 1.8.1.4). Catalysed by dihydrolipoyl dehydrogenase: SAT0131_01134, SAT0131_01612.

[Reaction sequence 2]
Step 1: Acetyl-CoA <=> Acetyl phosphate. Acetyl-CoA + Orthophosphate <=> CoA + Acetyl phosphate (R00230, EC 2.3.1.8). Catalysed by phosphate acetyltransferase: SAT0131_00650.
Step 2: Acetyl phosphate <=> Acetate. ATP + Acetate <=> ADP + Acetyl phosphate (R00315, EC 2.7.2.1). Catalysed by acetate kinase: SAT0131_01814.

[Further reactions]
* Phosphoenolpyruvate => Pyruvate. ATP + Pyruvate <=> ADP + Phosphoenolpyruvate (R00200, EC 2.7.1.40). Catalysed by pyruvate kinase: SAT0131_01801.
* Pyruvate => Acetyl phosphate. Pyruvate + Orthophosphate + Oxygen <=> Acetyl phosphate + Hydrogen peroxide + CO2 (R00207, EC 1.2.3.3). Catalysed by pyruvate oxidase: SAT0131_02745.
* Acetyl phosphate => Acetate. Acetyl phosphate + H2O <=> Acetate + Orthophosphate (R00317, EC 3.6.1.7). Catalysed by acylphosphatase: SAT0131_01479.
* Acetyl-CoA + Formate <=> Pyruvate. Acetyl-CoA + Formate <=> CoA + Pyruvate (R00212, EC 2.3.1.54). Catalysed by formate C-acetyltransferase: SAT0131_00212.
* Acetate <=> Acetyl adenylate. ATP + Acetate <=> Diphosphate + Acetyl adenylate (R00316, EC 6.2.1.1). Catalysed by acetyl-CoA synthetase: SAT0131_01837, SAT0131_02842.
* Acetyl adenylate <=> Acetyl-CoA. Acetyl adenylate + CoA <=> AMP + Acetyl-CoA (R00236, EC 6.2.1.1). Catalysed by acetyl-CoA synthetase: SAT0131_01837, SAT0131_02842.
* Acetyl-CoA => Acetoacetyl-CoA. 2 Acetyl-CoA <=> CoA + Acetoacetyl-CoA (R00238, EC 2.3.1.9). Catalysed by acetyl-CoA C-acetyltransferase: SAT0131_00361, SAT0131_00636.
* (S)-Malate <=> Pyruvate. (S)-Malate + NAD+ <=> Pyruvate + CO2 + NADH + H+ (R00214, EC 1.1.1.38). Catalysed by malate dehydrogenase (oxaloacetate-decarboxylating): SAT0131_01805.
* Pyruvate => Oxaloacetate. ATP + Pyruvate + HCO3- <=> ADP + Orthophosphate + Oxaloacetate (R00344, EC 6.4.1.1). Catalysed by pyruvate carboxylase: SAT0131_01153.
* Acetyl-CoA => Malonyl-CoA. ATP + Acetyl-CoA + HCO3- <=> ADP + Orthophosphate + Malonyl-CoA (R00742, EC 6.4.1.2). Catalysed by acetyl-CoA carboxylase, biotin carboxylase subunit: SAT0131_01620, SAT0131_01702; acetyl-CoA carboxylase carboxyl transferase subunit alpha: SAT0131_01803; acetyl-CoA carboxylase carboxyl transferase subunit beta: SAT0131_01804; acetyl-CoA carboxylase biotin carboxyl carrier protein: SAT0131_01621, SAT0131_01703.
* Acetyl-CoA <=> Acetate. Acetyl-CoA + Propanoate <=> Acetate + Propanoyl-CoA (R00928, EC 2.8.3.1). Catalysed by propionate CoA-transferase: SAT0131_00222.
* Acetyl-CoA => alpha-Isopropylmalate. alpha-Isopropylmalate + CoA <=> Acetyl-CoA + 3-Methyl-2-oxobutanoic acid + H2O (R01213, EC 2.3.3.13). Catalysed by 2-isopropylmalate synthase: SAT0131_01010, SAT0131_02210.
* (R)-Lactate <=> Pyruvate. (R)-Lactate + NAD+ <=> Pyruvate + NADH + H+ (R00704, EC 1.1.1.28). Catalysed by D-lactate dehydrogenase: SAT0131_02727, SAT0131_02770.
* Oxaloacetate <=> Phosphoenolpyruvate. ATP + Oxaloacetate <=> ADP + Phosphoenolpyruvate + CO2 (R00341, EC 4.1.1.49). Catalysed by phosphoenolpyruvate carboxykinase (ATP): SAT0131_01905.
* Phosphoenolpyruvate => Pyruvate. Nucleoside triphosphate + Pyruvate <=> NDP + Phosphoenolpyruvate (R02320, EC 2.7.1.40). Catalysed by pyruvate kinase: SAT0131_01801.
* (S)-Malate <=> Fumarate. (S)-Malate <=> Fumarate + H2O (R01082, EC 4.2.1.2). Catalysed by fumarate hydratase, class II: SAT0131_01971.
* (S)-Malate <=> Oxaloacetate. (S)-Malate + FAD <=> Oxaloacetate + FADH2 (R01257, EC 1.1.5.4). Catalysed by malate dehydrogenase (quinone): SAT0131_02554, SAT0131_02839.
* (S)-Lactate <=> Pyruvate. (S)-Lactate + NAD+ <=> Pyruvate + NADH + H+ (R00703, EC 1.1.1.27). Catalysed by L-lactate dehydrogenase: SAT0131_00231, SAT0131_02834.
* Acetaldehyde <=> Acetyl-CoA. Acetaldehyde + CoA + NAD+ <=> Acetyl-CoA + NADH + H+ (R00228, EC 1.2.1.10). Catalysed by acetaldehyde dehydrogenase / alcohol dehydrogenase: SAT0131_00138.
* Acetaldehyde <=> Acetate. Acetaldehyde + NAD+ + H2O <=> Acetate + NADH + H+ (R00710, EC 1.2.1.3). Catalysed by aldehyde dehydrogenase (NAD+): SAT0131_00158, SAT0131_02285.
* Ethanol <=> Acetaldehyde. Ethanol + NAD+ <=> Acetaldehyde + NADH + H+ (R00754, EC 1.1.1.1). Catalysed by acetaldehyde dehydrogenase / alcohol dehydrogenase: SAT0131_00138; alcohol dehydrogenase, propanol-preferring: SAT0131_00672.
* (R)-S-Lactoylglutathione => (R)-Lactate. (R)-S-Lactoylglutathione + H2O <=> Glutathione + (R)-Lactate (R01736, EC 3.1.2.6). Catalysed by hydroxyacylglutathione hydrolase: SAT0131_01639.
* Methylglyoxal => (R)-Lactate. (R)-Lactate <=> Methylglyoxal + H2O (R09796, EC 4.2.1.130). Catalysed by D-lactate dehydratase / protein deglycase: SAT0131_00604.

[Other genes on the map]
* SAT0131_01001: hypothetical protein [K29029; EC 5.3.2.2]

Name of this pathway: Pyruvate metabolism - Staphylococcus aureus subsp. aureus T0131 (MRSA)
KEGG pathway sut00620
Class: Metabolism > Carbohydrate metabolism

[Modules complete in this genome]
* Phosphate acetyltransferase-acetate kinase pathway, acetyl-CoA => acetate (M00579)
* Pyruvate oxidation, pyruvate => acetyl-CoA (M00307)
